One subsystem of Path2Models BMID000000141587, a genome-scale metabolic model of Corynebacterium diphtheriae (strain BH8): 2 reactions and 5 genes.
The model assigns no subsystems; reactions are grouped by the KEGG pathway of their KEGG reaction, so a group may be only a fragment of its pathway. Arrows are two-way because the pipeline did not curate directions.

1. L-tyrosine:2-oxoglutarate aminotransferase, EC 2.6.1.1, 2.6.1.5, 2.6.1.57, 2.6.1.9
   2-oxoglutarate + L-tyrosine zwitterion ⇌ 3-(4-hydroxyphenyl)pyruvate + L-glutamate  (intracellular)
   Genes: CDBH8_0180 or CDBH8_1552 or CDBH8_1655

2. Prephenate:NAD+ oxidoreductase(decarboxylating), EC 1.3.1.12, 1.3.1.43, 1.3.1.52
   prephenate + NAD(+) ⇌ NADH(2-) + CO(2) + 3-(4-hydroxyphenyl)pyruvate  (intracellular)
   Genes: CDBH8_0197 or MetaCyc_GHAI_206_MONOMER

Subsystem: Novobiocin biosynthesis